One subsystem of iHN637 (SBRG/bigg_models_data), a genome-scale metabolic model of an organism or community that the file does not name: 3 reactions and 2 genes.

1. alpha-ribazole 5-phosphate phosphatase, EC 3.1.3.73
   N1-(5-Phospho-alpha-D-ribosyl)-5,6-dimethylbenzimidazole + H2O -> Phosphate + N1-(alpha-D-ribosyl)-5,6-dimethylbenzimidazole  (cytosol)
   Genes: CLJU_c35540

2. sirohydrochlorin dehydrogenase (NAD), EC 1.3.1.76
   dihydrosirohydrochlorin + NAD+ -> H+ + NADH + sirohydrochlorin  (cytosol)
   Genes: CLJU_c31990

3. sirohydrochlorin ferrochelatase, EC 4.99.1.4
   Fe2+ + sirohydrochlorin -> 3 H+ + Siroheme  (cytosol)
   Genes: CLJU_c31990

Genes: CLJU_c35540, CLJU_c31990

Subsystem: Porphyrin and Chlorophyll Metabolism